A KEGG organism pathway
Organism: Halorubrum sp. 2020YC2 (Prokaryotes > Archaea > Methanobacteriota > Halorubrum) (part 4 of 5)
Projected from a reference pathway through KEGG orthologs, so not all of it need apply to this organism.

Further reactions
- Sirohydrochlorin <=> Cobalt-sirohydrochlorin. Sirohydrochlorin + Cobalt ion <=> Cobalt-sirohydrochlorin + 2 H+ (R05807, EC 4.99.1.3). Catalysed by sirohydrochlorin cobaltochelatase: KI388_00580.
- Cobyrinate <=> Cob(II)yrinate a,c diamide. Cobyrinate + 2 L-Glutamine + 2 ATP + 2 H2O <=> Cob(II)yrinate a,c diamide + 2 L-Glutamate + 2 ADP + 2 Orthophosphate (R05815, EC 6.3.5.11). Catalysed by cobyrinic acid a,c-diamide synthase: KI388_00480.
- Geranylgeranyl diphosphate <=> Prephytoene diphosphate. 2 Geranylgeranyl diphosphate <=> Diphosphate + Prephytoene diphosphate (R02065, EC 2.5.1.32). Catalysed by 15-cis-phytoene synthase: KI388_12095.
- Prephytoene diphosphate <=> 15-cis-Phytoene. Prephytoene diphosphate <=> Diphosphate + 15-cis-Phytoene (R04218, EC 2.5.1.32). Catalysed by 15-cis-phytoene synthase: KI388_12095.
- 5-Oxopentanoate <=> Glutarate. 5-Oxopentanoate + NAD+ + H2O <=> Glutarate + NADH + H+ (R02401, EC 1.2.1.20). Catalysed by succinate-semialdehyde dehydrogenase / glutarate-semialdehyde dehydrogenase: KI388_06940.
- Glutaryl-CoA <=> Crotonoyl-CoA. Glutaryl-CoA + Electron-transferring flavoprotein <=> Crotonoyl-CoA + Reduced electron-transferring flavoprotein + CO2 (R02488, EC 1.3.8.6). Catalysed by glutaryl-CoA dehydrogenase: KI388_02305.
- Hydrogenobyrinate <=> Hydrogenobyrinate a,c diamide. Hydrogenobyrinate + 2 L-Glutamine + 2 ATP + 2 H2O <=> Hydrogenobyrinate a,c diamide + 2 Orthophosphate + 2 L-Glutamate + 2 ADP (R05224, EC 6.3.5.9). Catalysed by cobyrinic acid a,c-diamide synthase: KI388_00480.
- beta-D-Glucose 6-phosphate <=> D-Glucono-1,5-lactone 6-phosphate. beta-D-Glucose 6-phosphate + NAD+ <=> D-Glucono-1,5-lactone 6-phosphate + NADH + H+ (R10907, EC 1.1.1.388). Catalysed by NAD+ dependent glucose-6-phosphate dehydrogenase: KI388_14110.
- alpha-D-Glucose 6-phosphate <=> beta-D-Glucose 6-phosphate (R02739, EC 5.3.1.9). Catalysed by glucose-6-phosphate isomerase: KI388_09165.
- L-Glutamate <=> L-Glutamyl-tRNA(Glu). tRNA(Glu) + L-Glutamate + ATP <=> L-Glutamyl-tRNA(Glu) + Diphosphate + AMP (R05578, EC 6.1.1.17). Catalysed by glutamyl-tRNA synthetase: KI388_11480.
- 2-Phosphoglycolate <=> Glycolate. 2-Phosphoglycolate + H2O <=> Glycolate + Orthophosphate (R01334, EC 3.1.3.18). Catalysed by phosphoglycolate phosphatase: KI388_09485, KI388_12180; phosphoglycolate phosphatase: KI388_03855.
- Glyoxylate + L-Glutamate <=> 2-Oxoglutarate + Glycine. Glycine + 2-Oxoglutarate <=> Glyoxylate + L-Glutamate (R00372, EC 2.6.1.44). Catalysed by alanine-glyoxylate transaminase / serine-glyoxylate transaminase / serine-pyruvate transaminase: KI388_04715.
- Glyoxylate <=> Glycine. L-Alanine + Glyoxylate <=> Pyruvate + Glycine (R00369, EC 2.6.1.44). Catalysed by alanine-glyoxylate transaminase / serine-glyoxylate transaminase / serine-pyruvate transaminase: KI388_04715.
- 3-Ketoglutaryl-[acp] methyl ester <=> 3-Hydroxyglutaryl-[acp] methyl ester. 3-Ketoglutaryl-[acp] methyl ester + NADPH + H+ <=> 3-Hydroxyglutaryl-[acp] methyl ester + NADP+ (R10116, EC 1.1.1.100). Catalysed by 3-oxoacyl-[acyl-carrier protein] reductase: KI388_06560.
- 3-Ketopimeloyl-[acp] methyl ester <=> 3-Hydroxypimeloyl-[acp] methyl ester. 3-Ketopimeloyl-[acp] methyl ester + NADPH + H+ <=> 3-Hydroxypimeloyl-[acp] methyl ester + NADP+ (R10120, EC 1.1.1.100). Catalysed by 3-oxoacyl-[acyl-carrier protein] reductase: KI388_06560.
- UDP-glucose <=> UDP-glucuronate. UDP-glucose + H2O + 2 NAD+ <=> UDP-glucuronate + 2 NADH + 2 H+ (R00286, EC 1.1.1.22). Catalysed by UDPglucose 6-dehydrogenase: KI388_04340.
- (3S)-3-Hydroxyadipyl-CoA <=> 3-Oxoadipyl-CoA. (3S)-3-Hydroxyadipyl-CoA + NAD+ <=> 3-Oxoadipyl-CoA + NADH + H+ (R06941, EC 1.1.1.157). Catalysed by 3-hydroxybutyryl-CoA dehydrogenase: KI388_12245.
- 3-Oxoadipyl-CoA <=> Succinyl-CoA. Succinyl-CoA + Acetyl-CoA <=> CoA + 3-Oxoadipyl-CoA (R00829, EC 2.3.1.16). Catalysed by acetyl-CoA acyltransferase: KI388_07870.
- 3-Hydroxy-L-kynurenine <=> 3-Hydroxyanthranilate. 3-Hydroxy-L-kynurenine + H2O <=> 3-Hydroxyanthranilate + L-Alanine (R02668, EC 3.7.1.3). Catalysed by kynureninase: kynU (KI388_14945).
- Nicotinate D-ribonucleotide <=> Deamino-NAD+. ATP + Nicotinate D-ribonucleotide <=> Diphosphate + Deamino-NAD+ (R03005, EC 2.7.7.1). Catalysed by nicotinamide-nucleotide adenylyltransferase: KI388_02850.
- Deamino-NAD+ <=> NAD+. ATP + Deamino-NAD+ + Ammonia <=> AMP + Diphosphate + NAD+ (R00189, EC 6.3.1.5). Catalysed by NAD+ synthase: nadE (KI388_06740), KI388_14240.
- L-Leucine <=> 4-Methyl-2-oxopentanoate. L-Leucine + 2-Oxoglutarate <=> 4-Methyl-2-oxopentanoate + L-Glutamate (R01090, EC 2.6.1.42). Catalysed by branched-chain amino acid aminotransferase: KI388_01315, KI388_14765.
- 3-Methylbutanoyl-CoA <=> 3-Methylcrotonyl-CoA. 3-Methylbutanoyl-CoA + FAD <=> 3-Methylcrotonyl-CoA + FADH2 (R04095, EC 1.3.8.7). Catalysed by acyl-CoA dehydrogenase: KI388_05190.
- D-Mannose 6-phosphate <=> D-Mannose 1-phosphate (R01818, EC 5.4.2.8). Catalysed by phosphomannomutase / phosphoglucomutase: glmM (KI388_11190).
- Oxaloacetate <=> L-Aspartate. L-Aspartate + 2-Oxoglutarate <=> Oxaloacetate + L-Glutamate (R00355, EC 2.6.1.1). Catalysed by aspartate aminotransferase: KI388_02930.
- 5-Formyl-5,6,7,8-tetrahydromethanopterin <=> 5,10-Methenyltetrahydromethanopterin. 5,10-Methenyltetrahydromethanopterin + H2O <=> 5-Formyl-5,6,7,8-tetrahydromethanopterin + H+ (R03464, EC 3.5.4.27). Catalysed by methenyltetrahydromethanopterin cyclohydrolase: mch (KI388_05770).
- 5,10-Methylenetetrahydromethanopterin <=> 5-Methyl-5,6,7,8-tetrahydromethanopterin. 5,10-Methylenetetrahydromethanopterin + Reduced coenzyme F420 <=> 5-Methyl-5,6,7,8-tetrahydromethanopterin + Coenzyme F420 (R04464, EC 1.5.98.2). Catalysed by 5,10-methylenetetrahydromethanopterin reductase: KI388_07775.
- Coenzyme M 7-mercaptoheptanoylthreonine-phosphate heterodisulfide <=> Coenzyme B + Coenzyme M. Coenzyme B + Coenzyme M + 2 Reduced ferredoxin + 2 CO2 + 2 H+ <=> Coenzyme M 7-mercaptoheptanoylthreonine-phosphate heterodisulfide + 2 Oxidized ferredoxin + 2 Formate (R11944, EC 1.8.98.6). Catalysed by formate dehydrogenase (coenzyme F420) alpha subunit: fdhF (KI388_08835).
- N-Acetyl-L-citrulline <=> L-Citrulline. N-Acetyl-L-citrulline + H2O <=> Acetate + L-Citrulline (R09107, EC 3.5.1.16). Catalysed by acetylornithine deacetylase: KI388_05575, KI388_13265.
- Indoleglycerol phosphate <=> Indole. Indoleglycerol phosphate <=> Indole + D-Glyceraldehyde 3-phosphate (R02340, EC 4.2.1.20). Catalysed by tryptophan synthase alpha chain: KI388_05340; tryptophan synthase beta chain: trpB.
- 7,8-Dihydroneopterin 3'-triphosphate <=> 6-Carboxy-5,6,7,8-tetrahydropterin. 7,8-Dihydroneopterin 3'-triphosphate + H2O <=> 6-Carboxy-5,6,7,8-tetrahydropterin + Acetaldehyde + Triphosphate (R09959, EC 4.1.2.50). Catalysed by 6-pyruvoyltetrahydropterin/6-carboxytetrahydropterin synthase: KI388_07400, KI388_08320.
- 6-Carboxy-5,6,7,8-tetrahydropterin <=> 7-Carboxy-7-carbaguanine. 6-Carboxy-5,6,7,8-tetrahydropterin <=> 7-Carboxy-7-carbaguanine + Ammonia (R10002, EC 4.3.99.3). Catalysed by 7-carboxy-7-deazaguanine synthase: KI388_07395.
- 7-Carboxy-7-carbaguanine <=> 7-Cyano-7-carbaguanine. 2 ATP + Ammonia + 7-Carboxy-7-carbaguanine <=> 2 AMP + 2 Diphosphate + 7-Cyano-7-carbaguanine (R09978, EC 6.3.4.20). Catalysed by 7-cyano-7-deazaguanine synthase: queC (KI388_07390).
- Acetate <=> Acetyl-CoA. ATP + Acetate + CoA <=> AMP + Diphosphate + Acetyl-CoA (R00235, EC 6.2.1.1). Catalysed by acetyl-CoA synthetase: acs (KI388_05265), acs (KI388_05280), KI388_05730, KI388_09970.
- IMP <=> Inosine. IMP + H2O <=> Inosine + Orthophosphate (R01126, EC 3.1.3.5). Catalysed by 5'/3'-nucleotidase: surE (KI388_05910), surE (KI388_11490).
- AMP <=> Adenosine. AMP + H2O <=> Adenosine + Orthophosphate (R00183, EC 3.1.3.5). Catalysed by 5'/3'-nucleotidase: surE.
- 2-trans,6-trans-Farnesal <=> Farnesoic acid. 2-trans,6-trans-Farnesal + NAD+ + H2O <=> Farnesoic acid + NADH + H+ (R08146, EC 1.2.1.3). Catalysed by aldehyde dehydrogenase (NAD+): KI388_03570, KI388_03610, KI388_08625.
- 3-Ureidopropionate <=> beta-Alanine. 3-Ureidopropionate + H2O <=> beta-Alanine + CO2 + Ammonia (R00905, EC 3.5.1.6). Catalysed by beta-ureidopropionase / N-carbamoyl-L-amino-acid hydrolase: KI388_06550.
- (R)-3-Ureidoisobutyrate <=> (R)-3-Amino-2-methylpropanoate. (R)-3-Ureidoisobutyrate + H2O <=> (R)-3-Amino-2-methylpropanoate + CO2 + Ammonia (R04666, EC 3.5.1.6). Catalysed by beta-ureidopropionase / N-carbamoyl-L-amino-acid hydrolase: KI388_06550.
- Isocitrate <=> Glyoxylate. Isocitrate <=> Succinate + Glyoxylate (R00479, EC 4.1.3.1). Catalysed by isocitrate/methylisocitrate lyase: aceA.
- L-Threonine <=> 2-Oxobutanoate. L-Threonine <=> 2-Oxobutanoate + Ammonia (R00996, EC 4.3.1.19). Catalysed by threonine dehydratase: KI388_00600, KI388_15065.
- L-Homocysteine <=> L-Cystathionine. O-Acetyl-L-serine + L-Homocysteine <=> L-Cystathionine + Acetate (R10305, EC 2.5.1.134). Catalysed by cystathionine beta-synthase (O-acetyl-L-serine): KI388_04730.
- 7,8-Dihydroneopterin 3'-triphosphate <=> 6-Pyruvoyltetrahydropterin. 7,8-Dihydroneopterin 3'-triphosphate <=> 6-Pyruvoyltetrahydropterin + Triphosphate (R04286, EC 4.2.3.12). Catalysed by 6-pyruvoyltetrahydropterin/6-carboxytetrahydropterin synthase: KI388_07400, KI388_08320.
- L-Tyrosine <=> Tyramine. L-Tyrosine <=> Tyramine + CO2 (R00736, EC 4.1.1.25). Catalysed by tyrosine decarboxylase / aspartate 1-decarboxylase: mfnA (KI388_01525).
- Ammonia <=> L-Glutamine. ATP + L-Glutamate + Ammonia <=> ADP + Orthophosphate + L-Glutamine (R00253, EC 6.3.1.2). Catalysed by glutamine synthetase: glnA (KI388_12470).
- Very-long-chain acyl-CoA <=> Very-long-chain alpha-carboxyacyl-CoA. ATP + Very-long-chain acyl-CoA + HCO3- <=> ADP + Orthophosphate + Very-long-chain alpha-carboxyacyl-CoA (R13256, EC 6.4.1.-). Catalysed by acetyl-CoA/propionyl-CoA/long-chain acyl-CoA carboxylase, biotin carboxylase, biotin carboxyl carrier protein: KI388_11870.
- (2R)-3-Sulfolactate <=> 3-Sulfopyruvate. (2R)-3-Sulfolactate + NAD+ <=> 3-Sulfopyruvate + NADH + H+ (R07136, EC 1.1.1.37). Catalysed by malate dehydrogenase: KI388_13355.
- N-Acetylornithine <=> L-Ornithine. N-Acetylornithine + H2O <=> Acetate + L-Ornithine (R00669, EC 3.5.1.16). Catalysed by acetylornithine deacetylase: KI388_05575, KI388_13265.
- L-Arginine <=> L-Ornithine + Urea. L-Arginine + H2O <=> L-Ornithine + Urea (R00551, EC 3.5.3.1). Catalysed by arginase: rocF (KI388_02400).
- D-Glyceraldehyde <=> D-Glycerate. D-Glyceraldehyde + H2O + Oxidized ferredoxin <=> D-Glycerate + H+ + Reduced ferredoxin (R08571, EC 1.2.7.5). Catalysed by aldehyde:ferredoxin oxidoreductase: KI388_06210, KI388_08800, KI388_10960.
- L-Aspartate <=> beta-Alanine. L-Aspartate <=> beta-Alanine + CO2 (R00489, EC 4.1.1.11). Catalysed by tyrosine decarboxylase / aspartate 1-decarboxylase: mfnA.
- Acetyl-CoA + Malonyl-[acyl-carrier protein] <=> Acetoacetyl-[acp]. Acetyl-CoA + Malonyl-[acyl-carrier protein] <=> Acetoacetyl-[acp] + CoA + CO2 (R10707, EC 2.3.1.180). Catalysed by 3-oxoacyl-[acyl-carrier-protein] synthase III: KI388_07685.
- L-Serine <=> Pyruvate. L-Serine <=> Pyruvate + Ammonia (R00220, EC 4.3.1.19). Catalysed by threonine dehydratase: KI388_00600, KI388_15065.
- 3-Aminopropanal <=> beta-Alanine. 3-Aminopropanal + NAD+ + H2O <=> beta-Alanine + NADH + H+ (R00904, EC 1.2.1.3). Catalysed by aldehyde dehydrogenase (NAD+): KI388_03570, KI388_03610, KI388_08625.
- D-Glucose 1-phosphate <=> dTDP-glucose. dTTP + D-Glucose 1-phosphate <=> Diphosphate + dTDP-glucose (R02328, EC 2.7.7.24). Catalysed by glucose-1-phosphate thymidylyltransferase: KI388_04335, KI388_04575, KI388_04690; UDP-N-acetylglucosamine diphosphorylase / glucose-1-phosphate thymidylyltransferase / UDP-N-acetylgalactosamine diphosphorylase / glucosamine-1-phosphate N-acetyltransferase / galactosamine-1-phosphate N-acetyltransferase: KI388_04345.
- L-Glutamate + L-Cysteine <=> gamma-L-Glutamyl-L-cysteine. ATP + L-Glutamate + L-Cysteine <=> ADP + Orthophosphate + gamma-L-Glutamyl-L-cysteine (R00894, EC 6.3.2.2). Catalysed by glutamate---cysteine ligase / carboxylate-amine ligase: KI388_03905.
- N4-Acetylaminobutanal <=> 4-Acetamidobutanoate. N4-Acetylaminobutanal + NAD+ + H2O <=> 4-Acetamidobutanoate + NADH + H+ (R05050, EC 1.2.1.3). Catalysed by aldehyde dehydrogenase (NAD+): KI388_03570, KI388_03610, KI388_08625.
- (S)-Malate <=> Pyruvate + CO2. (S)-Malate + NADP+ <=> Pyruvate + CO2 + NADPH + H+ (R00216, EC 1.1.1.40). Catalysed by malate dehydrogenase (oxaloacetate-decarboxylating)(NADP+): KI388_06655.
- 3'-Phosphoadenylyl sulfate <=> Sulfite. Thioredoxin + 3'-Phosphoadenylyl sulfate <=> Thioredoxin disulfide + Sulfite + Adenosine 3',5'-bisphosphate (R02021, EC 1.8.4.8). Catalysed by phosphoadenosine phosphosulfate reductase: KI388_04625.
- UDP-alpha-D-galactose <=> UDP-glucose. UDP-glucose <=> UDP-alpha-D-galactose (R00291, EC 5.1.3.2). Catalysed by UDP-glucose 4-epimerase: KI388_04580, KI388_14545.
- 2,5-Dioxopentanoate <=> 2-Oxoglutarate. 2,5-Dioxopentanoate + NADP+ + H2O <=> 2-Oxoglutarate + NADPH + H+ (R00264, EC 1.2.1.3). Catalysed by aldehyde dehydrogenase (NAD+): KI388_03570, KI388_03610, KI388_08625.
- GMP <=> Guanosine. GMP + H2O <=> Guanosine + Orthophosphate (R01227, EC 3.1.3.5). Catalysed by 5'/3'-nucleotidase: surE.
- alpha-D-Glucose 6-phosphate <=> D-Glucose 1-phosphate. D-Glucose 1-phosphate <=> alpha-D-Glucose 6-phosphate (R00959, EC 5.4.2.2). Catalysed by phosphomannomutase / phosphoglucomutase: glmM.
- Phosphatidylserine <=> Phosphatidylethanolamine. Phosphatidylserine <=> Phosphatidylethanolamine + CO2 (R02055, EC 4.1.1.65). Catalysed by phosphatidylserine decarboxylase: KI388_11815.
- Dihydrolipoylprotein <=> Enzyme N6-(dihydrolipoyl)lysine. Dihydrolipoylprotein + Lipoyl-carrier protein E2 <=> Glycine cleavage system H + Enzyme N6-(dihydrolipoyl)lysine (R12432, EC 2.3.1.204). Catalysed by lipoyl-[GcvH]:protein N-lipoyltransferase: KI388_04145.
- L-Arogenate <=> L-Phenylalanine. L-Arogenate <=> L-Phenylalanine + H2O + CO2 (R00691, EC 4.2.1.51). Catalysed by prephenate dehydratase: pheA.
- O-Acetyl-L-serine + Hydrogen sulfide <=> L-Cysteine. O-Acetyl-L-serine + Hydrogen sulfide <=> L-Cysteine + Acetate (R00897, EC 2.5.1.47). Catalysed by cysteine synthase: KI388_05970.
- Nitrite <=> Ammonia. Ammonia + 2 H2O + 6 Oxidized ferredoxin <=> Nitrite + 6 Reduced ferredoxin + 6 H+ (R00790, EC 1.7.7.1). Catalysed by ferredoxin-nitrite reductase: KI388_03730.
- Starch <=> D-Glucose 1-phosphate. Starch + Orthophosphate <=> Amylose + D-Glucose 1-phosphate (R02111, EC 2.4.1.1). Catalysed by 4-alpha-glucanotransferase: malQ (KI388_06530).
- D-Glucose 1-phosphate <=> D-Glucose 6-phosphate (R08639, EC 5.4.2.2). Catalysed by phosphomannomutase / phosphoglucomutase: glmM.
- UDP-N-acetyl-alpha-D-glucosamine <=> UDP-N-acetyl-D-mannosamine (R00420, EC 5.1.3.14). Catalysed by UDP-N-acetylglucosamine 2-epimerase (non-hydrolysing): wecB (KI388_04510).
- Hexadecanoic acid <=> Palmitoyl-CoA. ATP + Hexadecanoic acid + CoA <=> AMP + Palmitoyl-CoA + Diphosphate (R01280, EC 6.2.1.3). Catalysed by long-chain-fatty-acid---CoA ligase: KI388_05840.
- Ubiquinone + NADH + H+ => Ubiquinol + NAD+. Ubiquinone + NADH + H+ + 4 H+ <=> Ubiquinol + NAD+ + 4 H+ (R11945, EC 7.1.1.2). Catalysed by NADH-quinone oxidoreductase subunit A: KI388_02205; NADH-quinone oxidoreductase subunit B: KI388_02210; NADH-quinone oxidoreductase subunit H: KI388_02220; NADH-quinone oxidoreductase subunit I: KI388_02225; NADH-quinone oxidoreductase subunit J: KI388_02230, KI388_02235; NADH-quinone oxidoreductase subunit K: nuoK (KI388_02240); NADH-quinone oxidoreductase subunit L: nuoL (KI388_02245); NADH-quinone oxidoreductase subunit M: KI388_02250; NADH-quinone oxidoreductase subunit N: KI388_02255; NADH-quinone oxidoreductase subunit C/D: KI388_02215.
- D-Ribose 5-phosphate <=> 5-Phospho-alpha-D-ribose 1-diphosphate. ATP + D-Ribose 5-phosphate <=> AMP + 5-Phospho-alpha-D-ribose 1-diphosphate (R01049, EC 2.7.6.1). Catalysed by ribose-phosphate pyrophosphokinase: prs (KI388_09985).
- D-Ribose 5-phosphate + D-Glyceraldehyde 3-phosphate + L-Glutamine <=> Pyridoxal phosphate. D-Ribose 5-phosphate + D-Glyceraldehyde 3-phosphate + L-Glutamine <=> Pyridoxal phosphate + L-Glutamate + 3 H2O + Orthophosphate (R10089, EC 4.3.3.6). Catalysed by pyridoxal 5'-phosphate synthase pdxS subunit: pdxS (KI388_10305); pyridoxal 5'-phosphate synthase pdxT subunit: pdxT (KI388_14970).
- 2-Oxoadipate <=> Glutaryl-CoA. 2-Oxoadipate + CoA + NAD+ <=> Glutaryl-CoA + CO2 + NADH + H+ (R01933, EC 1.2.1.-). Catalysed by dihydrolipoyl dehydrogenase: lpdA.
- 3-Oxostearoyl-[acp] <=> (3R)-3-Hydroxyoctadecanoyl-[acyl-carrier protein]. 3-Oxostearoyl-[acp] + NADPH + H+ <=> (3R)-3-Hydroxyoctadecanoyl-[acyl-carrier protein] + NADP+ (R07763, EC 1.1.1.100). Catalysed by 3-oxoacyl-[acyl-carrier protein] reductase: KI388_06560.
- Octanoic acid <=> [Lipoyl-carrier protein E2]-N6-octanoyl-L-lysine. ATP + Octanoic acid + Lipoyl-carrier protein E2 <=> [Lipoyl-carrier protein E2]-N6-octanoyl-L-lysine + AMP + Diphosphate (R12429, EC 6.3.1.20). Catalysed by lipoate---protein ligase: KI388_01210.
- Retinol <=> Retinal. Retinol + NAD+ <=> Retinal + NADH + H+ (R02124, EC 1.1.1.1). Catalysed by alcohol dehydrogenase: KI388_08595.
- Acetoacetyl-CoA <=> (S)-3-Hydroxybutanoyl-CoA. (S)-3-Hydroxybutanoyl-CoA + NADP+ <=> Acetoacetyl-CoA + NADPH + H+ (R01976, EC 1.1.1.157). Catalysed by 3-hydroxybutyryl-CoA dehydrogenase: KI388_12245.
- 3-Oxopropanoate <=> beta-Alanine. beta-Alanine + 2-Oxoglutarate <=> 3-Oxopropanoate + L-Glutamate (R00908, EC 2.6.1.19). Catalysed by 4-aminobutyrate aminotransferase: KI388_10840.
- Propanoyl-CoA <=> 2-Methylacetoacetyl-CoA. Propanoyl-CoA + Acetyl-CoA <=> CoA + 2-Methylacetoacetyl-CoA (R00927, EC 2.3.1.16). Catalysed by acetyl-CoA acyltransferase: KI388_07870.
- L-Glutamate <=> L-Glutamine. L-Glutamine + H2O <=> L-Glutamate + Ammonia (R00256, EC 3.5.1.2, 6.3.5.5). Catalysed by carbamoyl-phosphate synthase large subunit: carB; carbamoyl-phosphate synthase small subunit: carA; phosphoribosylformylglycinamidine synthase subunit PurQ / glutaminase: purQ.
- 2-Oxoglutarate <=> L-Glutamate. L-Glutamate + NAD+ + H2O <=> 2-Oxoglutarate + Ammonia + NADH + H+ (R00243, EC 1.4.1.3). Catalysed by glutamate dehydrogenase (NAD(P)+): KI388_03130, KI388_03485.
- (4R)-4-Hydroxy-2-oxoglutarate <=> L-erythro-4-Hydroxyglutamate. L-erythro-4-Hydroxyglutamate + 2-Oxoglutarate <=> (4R)-4-Hydroxy-2-oxoglutarate + L-Glutamate (R05052, EC 2.6.1.1). Catalysed by aspartate aminotransferase: KI388_02930.
- L-Serine + Glyoxylate <=> Glycine + Hydroxypyruvate. L-Serine + Pyruvate <=> Hydroxypyruvate + L-Alanine (R00585, EC 2.6.1.51). Catalysed by alanine-glyoxylate transaminase / serine-glyoxylate transaminase / serine-pyruvate transaminase: KI388_04715.
- Glycine <=> L-Threonine. L-Threonine <=> Glycine + Acetaldehyde (R00751, EC 4.1.2.48). Catalysed by threonine aldolase: KI388_05295.
- (S)-Lactate <=> Acetate. (S)-Lactate + Oxygen <=> Acetate + CO2 + H2O (R00319, EC 1.13.12.4). Catalysed by lactate 2-monooxygenase: KI388_03410.
- Acetate <=> Acetyl-CoA. ATP + Acetate + CoA <=> ADP + Acetyl-CoA + Orthophosphate (R00229, EC 6.2.1.13). Catalysed by acetate---CoA ligase (ADP-forming): KI388_00175.
- Acetate <=> Acetyl adenylate. ATP + Acetate <=> Diphosphate + Acetyl adenylate (R00316, EC 6.2.1.1). Catalysed by acetyl-CoA synthetase: acs, KI388_05730, KI388_09970.
- Acetyl adenylate <=> Acetyl-CoA. Acetyl adenylate + CoA <=> AMP + Acetyl-CoA (R00236, EC 6.2.1.1). Catalysed by acetyl-CoA synthetase: acs, KI388_05730, KI388_09970.
- Acetaldehyde <=> Acetate. Acetaldehyde + NAD+ + H2O <=> Acetate + NADH + H+ (R00710, EC 1.2.1.3). Catalysed by aldehyde dehydrogenase (NAD+): KI388_03570, KI388_03610, KI388_08625.
- alpha-D-Ribose 1,2-cyclic phosphate 5-phosphate <=> D-Ribose 1,5-bisphosphate. alpha-D-Ribose 1,2-cyclic phosphate 5-phosphate + H2O <=> D-Ribose 1,5-bisphosphate (R10205, EC 3.1.4.55). Catalysed by phosphoribosyl 1,2-cyclic phosphate phosphodiesterase: KI388_11905.
- Acetyl phosphate <=> Acetate. Acetyl phosphate + H2O <=> Acetate + Orthophosphate (R00317, EC 3.6.1.7). Catalysed by acylphosphatase: KI388_04890.
- L-Cysteate <=> 3-Sulfopyruvate. L-Cysteate + 2-Oxoglutarate <=> 3-Sulfopyruvate + L-Glutamate (R02433, EC 2.6.1.1). Catalysed by aspartate aminotransferase: KI388_02930.
- Pyruvate <=> Mercaptopyruvate. Mercaptopyruvate + Thioredoxin <=> Hydrogen sulfide + Pyruvate + Thioredoxin disulfide (R03105, EC 2.8.1.2). Catalysed by thiosulfate/3-mercaptopyruvate sulfurtransferase: KI388_07730.
- 3-Sulfinylpyruvate <=> 3-Sulfino-L-alanine. 3-Sulfino-L-alanine + 2-Oxoglutarate <=> 3-Sulfinylpyruvate + L-Glutamate (R02619, EC 2.6.1.1). Catalysed by aspartate aminotransferase: KI388_02930.
- Mercaptopyruvate <=> L-Cysteine. L-Cysteine + 2-Oxoglutarate <=> Mercaptopyruvate + Glutamate (R00896, EC 2.6.1.1). Catalysed by aspartate aminotransferase: KI388_02930.
- Phosphoenolpyruvate <=> Pyruvate. Nucleoside triphosphate + Pyruvate <=> NDP + Phosphoenolpyruvate (R02320, EC 2.7.1.40). Catalysed by pyruvate kinase: pyk.
- Phosphoenolpyruvate <=> Enolpyruvoyl-2-diphospho-5'-guanosine. Phosphoenolpyruvate + GTP <=> Enolpyruvoyl-2-diphospho-5'-guanosine + Diphosphate (R12646, EC 2.7.7.105). Catalysed by 2-phospho-L-lactate/phosphoenolpyruvate guanylyltransferase: cofC.
- Enolpyruvoyl-2-diphospho-5'-guanosine <=> Dehydro coenzyme F420-0. Enolpyruvoyl-2-diphospho-5'-guanosine + 7,8-Didemethyl-8-hydroxy-5-deazariboflavin <=> GMP + Dehydro coenzyme F420-0 (R12648, EC 2.7.8.28). Catalysed by LPPG:FO 2-phospho-L-lactate transferase: KI388_11530.
- L-Threonine O-3-phosphate <=> D-1-Aminopropan-2-ol O-phosphate. L-Threonine O-3-phosphate <=> D-1-Aminopropan-2-ol O-phosphate + CO2 (R06530, EC 4.1.1.81). Catalysed by threonine-phosphate decarboxylase: KI388_00460.
- 2-Oxoglutarate <=> Succinyl-CoA. 2-Oxoglutarate + CoA + NAD+ <=> Succinyl-CoA + CO2 + NADH + H+ (R08549, EC 1.2.1.105). Catalysed by dihydrolipoyl dehydrogenase: lpdA.
- D-Glutamate <=> D-Glutamine. D-Glutamine + H2O <=> D-Glutamate + Ammonia (R01579, EC 3.5.1.2). Catalysed by phosphoribosylformylglycinamidine synthase subunit PurQ / glutaminase: purQ.
- trans,trans-Farnesyl diphosphate <=> Squalene. 2 trans,trans-Farnesyl diphosphate + NADPH + H+ <=> Squalene + 2 Diphosphate + NADP+ (R06223, EC 2.5.1.21). Catalysed by farnesyl-diphosphate farnesyltransferase: KI388_03465.
- 5'-Methylthioadenosine <=> 5'-S-Methyl-5'-thioinosine. 5'-Methylthioadenosine + H2O <=> 5'-S-Methyl-5'-thioinosine + Ammonia (R09660, EC 3.5.4.31). Catalysed by 5-methylthioadenosine/S-adenosylhomocysteine deaminase: KI388_10250, KI388_13985.
- 2-Methylpropanoyl-CoA <=> 2-Methylprop-2-enoyl-CoA. 2-Methylpropanoyl-CoA + Acceptor <=> 2-Methylprop-2-enoyl-CoA + Reduced acceptor (R02661, EC 1.3.8.7). Catalysed by acyl-CoA dehydrogenase: KI388_05190.
- (S)-Methylmalonate semialdehyde <=> Methylmalonate. (S)-Methylmalonate semialdehyde + NAD+ + H2O <=> Methylmalonate + NADH + H+ (R03869, EC 1.2.1.3). Catalysed by aldehyde dehydrogenase (NAD+): KI388_03570, KI388_03610, KI388_08625.
- 2-Phenylacetamide <=> Phenylacetic acid. 2-Phenylacetamide + H2O <=> Phenylacetic acid + Ammonia (R02540, EC 3.5.1.4). Catalysed by amidase: KI388_10340.
- L-Phenylalanine <=> 2-Phenylacetamide. L-Phenylalanine + Oxygen <=> 2-Phenylacetamide + CO2 (R00698, EC 1.11.1.21). Catalysed by catalase-peroxidase: katG (KI388_14345).
- 4-Coumaryl alcohol <=> p-Hydroxyphenyl lignin (R04007, EC 1.11.1.21). Catalysed by catalase-peroxidase: katG.
- Coniferyl alcohol <=> Guaiacyl lignin (R02596, EC 1.11.1.21). Catalysed by catalase-peroxidase: katG.
- Sinapyl alcohol <=> Syringyl lignin (R03919, EC 1.11.1.21). Catalysed by catalase-peroxidase: katG.
- Itaconate <=> Itaconyl-CoA. ATP + Itaconate + CoA <=> ADP + Orthophosphate + Itaconyl-CoA (R02404, EC 6.2.1.5). Catalysed by succinyl-CoA synthetase alpha subunit: sucD; succinyl-CoA synthetase beta subunit: sucC.
- Glycerone phosphate <=> Methylglyoxal. Glycerone phosphate <=> Methylglyoxal + Orthophosphate (R01016, EC 4.2.3.3). Catalysed by methylglyoxal synthase: KI388_05645.
- 6-Deoxy-5-ketofructose 1-phosphate <=> 2-Amino-3,7-dideoxy-D-threo-hept-6-ulosonic acid. L-Aspartate 4-semialdehyde + 6-Deoxy-5-ketofructose 1-phosphate <=> 2-Amino-3,7-dideoxy-D-threo-hept-6-ulosonic acid + Hydroxypyruvaldehyde phosphate (R08568, EC 2.2.1.10). Catalysed by fructose-bisphosphate aldolase / 2-amino-3,7-dideoxy-D-threo-hept-6-ulosonate synthase: KI388_05335.
- 2-Amino-3,7-dideoxy-D-threo-hept-6-ulosonic acid <=> 3-Dehydroquinate. 2-Amino-3,7-dideoxy-D-threo-hept-6-ulosonic acid + H2O + NAD+ <=> 3-Dehydroquinate + Ammonia + NADH + H+ (R08569, EC 1.4.1.24). Catalysed by 3-dehydroquinate synthase II: KI388_05330.
- GDP <=> GTP. GTP + Pyruvate <=> GDP + Phosphoenolpyruvate (R00430, EC 2.7.1.40). Catalysed by pyruvate kinase: pyk.
- GTP <=> 3',5'-Cyclic GMP. GTP <=> 3',5'-Cyclic GMP + Diphosphate (R00434, EC 4.6.1.1). Catalysed by adenylate cyclase, class 2: cyaB (KI388_03145).
- Xanthosine 5'-phosphate <=> Xanthosine. Xanthosine 5'-phosphate + H2O <=> Xanthosine + Orthophosphate (R02719, EC 3.1.3.5). Catalysed by 5'/3'-nucleotidase: surE.
- dGTP <=> dGMP. dGTP + H2O <=> dGMP + Diphosphate (R01855, EC 3.6.1.-). Catalysed by XTP/dITP diphosphohydrolase: KI388_10835.
- Deoxyguanosine <=> dGMP. dGMP + H2O <=> Deoxyguanosine + Orthophosphate (R01968, EC 3.1.3.5). Catalysed by 5'/3'-nucleotidase: surE.
- GTP <=> 2-Amino-5-formylamino-6-(5-phospho-D-ribosylamino)pyrimidin-4(3H)-one. GTP + 3 H2O <=> 2-Amino-5-formylamino-6-(5-phospho-D-ribosylamino)pyrimidin-4(3H)-one + 2 Orthophosphate (R07306, EC 3.5.4.29). Catalysed by GTP cyclohydrolase IIa: KI388_08310, KI388_09725.
- Dihydrofolate <=> Folate. Dihydrofolate + NAD+ <=> Folate + NADH + H+ (R02235, EC 1.5.1.3). Catalysed by dihydrofolate reductase: KI388_00340, KI388_09250.
- Folate <=> Tetrahydrofolate. Tetrahydrofolate + 2 NAD+ <=> Folate + 2 NADH + 2 H+ (R00937, EC 1.5.1.3). Catalysed by dihydrofolate reductase: KI388_00340, KI388_09250.
- Tetrahydrofolate <=> 10-Formyltetrahydrofolate. 10-Formyltetrahydrofolate + H2O <=> Formate + Tetrahydrofolate (R00944, EC 3.5.1.10). Catalysed by formyltetrahydrofolate deformylase: KI388_05375.
- Folinic acid <=> 5,10-Methenyltetrahydrofolate. ATP + Folinic acid + H+ <=> ADP + Orthophosphate + 5,10-Methenyltetrahydrofolate (R02301, EC 6.3.3.2). Catalysed by 5-formyltetrahydrofolate cyclo-ligase: KI388_06250.
- Tetrahydrofolate <=> 5,10-Methenyltetrahydrofolate. 5'-Phosphoribosylglycinamide + 5,10-Methenyltetrahydrofolate + H2O <=> 5'-Phosphoribosyl-N-formylglycinamide + Tetrahydrofolate (R04326, EC 2.1.2.2). Catalysed by phosphoribosylglycinamide/phosphoribosylaminoimidazolecarboxamide formyltransferase: purH.
- Folate <=> Tetrahydrofolate. Tetrahydrofolate + 2 NADP+ <=> Folate + 2 NADPH + 2 H+ (R00940, EC 1.5.1.3). Catalysed by dihydrofolate reductase: KI388_00340, KI388_09250.
- Dihydrofolate <=> Folate. Dihydrofolate + NADP+ <=> Folate + NADPH + H+ (R02236, EC 1.5.1.3). Catalysed by dihydrofolate reductase: KI388_00340, KI388_09250.
- L-Methionine <=> Methanethiol. O-Acetyl-L-homoserine + Methanethiol <=> L-Methionine + Acetate (R00651, EC 2.5.1.49). Catalysed by O-acetylhomoserine (thiol)-lyase: KI388_11945, KI388_12970.
- Thiosulfate <=> Sulfite. Thiosulfate + Cyanide ion <=> Sulfite + Thiocyanate (R01931, EC 2.8.1.1). Catalysed by thiosulfate/3-mercaptopyruvate sulfurtransferase: KI388_07730.
- Adenylyl sulfate <=> P1,P4-Bis(5'-adenosyl)tetraphosphate. Adenylyl sulfate + ATP <=> Sulfate + P1,P4-Bis(5'-adenosyl)tetraphosphate (R01618, EC 2.7.7.53). Catalysed by ATP adenylyltransferase: KI388_10380.
- AMP <=> Adenine. AMP + Diphosphate <=> Adenine + 5-Phospho-alpha-D-ribose 1-diphosphate (R00190, EC 2.4.2.7). Catalysed by adenine phosphoribosyltransferase: KI388_04675.
- P1,P4-Bis(5'-adenosyl)tetraphosphate <=> ADP. ADP + ATP <=> Orthophosphate + P1,P4-Bis(5'-adenosyl)tetraphosphate (R00126, EC 2.7.7.53). Catalysed by ATP adenylyltransferase: KI388_10380.
- ATP <=> 3',5'-Cyclic AMP. ATP <=> 3',5'-Cyclic AMP + Diphosphate (R00089, EC 4.6.1.1). Catalysed by adenylate cyclase, class 2: cyaB.
- dATP <=> dADP. dATP + Pyruvate <=> dADP + Phosphoenolpyruvate (R01138, EC 2.7.1.40). Catalysed by pyruvate kinase: pyk.
- dADP <=> dAMP. ATP + dAMP <=> ADP + dADP (R01547, EC 2.7.4.3). Catalysed by adenylate kinase: KI388_10930, KI388_12225; adenylate kinase: KI388_05100.
- dAMP <=> Deoxyadenosine. dAMP + H2O <=> Deoxyadenosine + Orthophosphate (R02088, EC 3.1.3.5). Catalysed by 5'/3'-nucleotidase: surE.
- Cob(I)yrinate a,c diamide <=> Adenosyl cobyrinate a,c diamide. Cob(I)yrinate a,c diamide + ATP <=> Adenosyl cobyrinate a,c diamide + Triphosphate (R05220, EC 2.5.1.17). Catalysed by cob(I)alamin adenosyltransferase: KI388_08960.

The pathway described above: Metabolic pathways - Halorubrum sp. 2020YC2
KEGG pathway hazz01100
